Pyrimidine metabolism in Yarrowia lipolytica
Subsystem of Genome-scale model of Yarrowia lipolytica W29 (yhong075-sketch/iyali26_gem), a genome-scale metabolic model of Yarrowia lipolytica. It holds 64 reactions and 29 genes.

- H2O + CMP => phosphate + cytidine in the cytoplasm. 5'-nucleotidase (CMP) (EC 3.1.3.5, 3.1.3.-, 3.1.3.2, 3.1.3.91), encoded by YALI1_F34187g.
- H2O + cytidine => ammonium + uridine in the cytoplasm. cytidine deaminase (EC 3.5.4.5), encoded by YALI1_D21023g.
- ATP + uridine => ADP + UMP in the cytoplasm. uridine kinase (ATP:uridine) (EC 2.7.1.48), encoded by YALI1_E36477g.
- H2O + UMP => phosphate + uridine in the cytoplasm. 5'-nucleotidase (UMP) (EC 3.1.3.5, 3.1.3.-, 3.1.3.2, 3.1.3.91), encoded by YALI1_F34187g.
- uridine + GTP => UMP + GDP in the cytoplasm. uridine kinase (GTP:uridine) (EC 2.7.1.48), encoded by YALI1_E36477g.
- ATP + UMP <=> UDP + ADP in the cytoplasm. UMP kinase (EC 2.7.4.14, 2.7.4.22, 2.7.4.4), encoded by YALI1_F12969g.
- uridine + UTP <=> UDP + UMP in the cytoplasm. UTP:uridine 5'-phosphotransferase (EC 2.7.1.48), encoded by YALI1_E36477g.
- uridine + ITP <=> UMP + IDP in the cytoplasm. ITP:uridine 5'-phosphotransferase (EC 2.7.1.48), encoded by YALI1_E36477g.
- uridine + dATP <=> UMP + dADP in the cytoplasm. dATP:uridine 5'-phosphotransferase (EC 2.7.1.48), encoded by YALI1_E36477g.
- uridine + dGTP <=> UMP + dGDP in the cytoplasm. dGTP:uridine 5'-phosphotransferase (EC 2.7.1.48), encoded by YALI1_E36477g.
- uridine + dTTP <=> UMP + dTDP in the cytoplasm. dTTP:uridine 5'-phosphotransferase (EC 2.7.1.48), encoded by YALI1_E36477g.
- uridine + dCTP <=> UMP + dCDP in the cytoplasm. dCTP:uridine 5'-phosphotransferase (EC 2.7.1.48), encoded by YALI1_E36477g.
- uridine + dUTP <=> UMP + dUDP in the cytoplasm. dUTP:uridine 5'-phosphotransferase (EC 2.7.1.48), encoded by YALI1_E36477g.
- ATP + dUDP <=> ADP + dUTP in the cytoplasm. nucleoside diphosphate kinase (EC 2.7.4.6), encoded by YALI1_F12874g.
- H2O + dUTP => diphosphate + dUMP in the cytoplasm. dUTP diphosphatase (EC 3.6.1.23), encoded by COBRAProtein295.
- H2O + dCMP <=> ammonium + dUMP in the cytoplasm. dCMP deaminase (EC 3.5.4.12), encoded by YALI1_C32031g.
- 5,10-methylenetetrahydrofolate + dUMP => dihydrofolic acid + dTMP + 2 H+_p+1 in the cytoplasm. thymidylate synthase (EC 2.1.1.45), encoded by YALI1_C15297g.
- L-aspartate + H+_p+1 + L-glutamine + 2 ATP + bicarbonate + H2O => 2 phosphate + N-carbamoyl-L-aspartate + 2 ADP + L-glutamate in the cytoplasm. pyrimidine-specific carbamoyl-phosphate synthase/aspartate carbamoyltransferase (channelled) (EC 2.1.3.2, 3.5.1.2, 6.3.4.16, 6.3.5.5), encoded by COBRAProtein183.
- H2O + (S)-dihydroorotate <=> N-carbamoyl-L-aspartate in the cytoplasm. dihydroorotase (EC 3.5.2.3), encoded by YALI1_F29987g.
- diphosphate + orotidine 5'-(dihydrogen phosphate) <=> PRPP + orotate + 2 H+_p+1 in the cytoplasm. orotate phosphoribosyltransferase (EC 2.4.2.10), encoded by COBRAProtein546.
- 3 H+_p+1 + orotidine 5'-(dihydrogen phosphate) => CO2 + UMP in the cytoplasm. orotidine-5'-phosphate decarboxylase (EC 4.1.1.23), encoded by URA3.
- H+_p+1 + NADPH + TRX1-disulphide => NADP(+)_C21H28N7O17P3 + TRX1 in the cytoplasm. thioredoxin reductase (NADPH) (EC 1.8.1.9), encoded by COBRAProtein640 and YALI1_F02309g.
- CTP + TRX1 => H2O + dCTP + TRX1-disulphide in the cytoplasm. ribonucleoside-triphosphate reductase (CTP) (EC 1.17.4.2), encoded by YALI1_F02309g.
- H2O + dCTP => ammonium + dUTP in the cytoplasm. dCTP deaminase (EC 3.5.4.12), encoded by YALI1_C32031g.
- cytidine + dUTP <=> CMP + dUDP in the cytoplasm. dUTP:cytidine 5'-phosphotransferase (EC 2.7.1.48), encoded by YALI1_E36477g.
- ATP + dUMP <=> ADP + dUDP in the cytoplasm. uridylate kinase (dUMP) (EC 2.7.4.9, 2.7.4.13, 2.7.4.14, 2.7.4.4), encoded by YALI1_F12969g.
- ATP + dCDP <=> ADP + dCTP in the cytoplasm. nucleoside diphosphate kinase (EC 2.7.4.6), encoded by YALI1_F12874g.
- cytidine + dCTP <=> CMP + dCDP in the cytoplasm. dCTP:cytidine 5'-phosphotransferase (EC 2.7.1.48), encoded by YALI1_E36477g.
- ATP + dCMP <=> ADP + dCDP in the cytoplasm. cytidylate kinase (dCMP) (EC 2.7.4.14, 2.7.4.13, 2.7.4.25), encoded by YALI1_F12969g.
- UTP + TRX1 => H2O + dUTP + TRX1-disulphide in the cytoplasm. ribonucleoside-triphosphate reductase (UTP) (EC 1.17.4.2), encoded by YALI1_F02309g.
- CDP + TRX1 => H2O + TRX1-disulphide + dCDP in the cytoplasm. ribonucleotide reductase (EC 1.17.4.1), encoded by YALI1_D04261g or YALI1_F39330g or YALI1_B05072g.
- UDP + TRX1 => H2O + TRX1-disulphide + dUDP in the cytoplasm. ribonucleotide reductase (EC 1.17.4.1), encoded by YALI1_F39330g or (YALI1_B05072g and YALI1_F02309g).
- PRPP + uracil + 5 H+_p+1 => UMP + diphosphate in the cytoplasm. uracil phosphoribosyltransferase (EC 2.4.2.9), encoded by YALI1_F38986g.
- PRPP + uracil + 5 H+_p+1 => UMP + diphosphate in the cytoplasm. UMP:diphosphate phospho-alpha-D-ribosyltransferase (EC 2.4.2.9), encoded by YALI1_E24479g or YALI1_F38986g.
- ATP + dTMP <=> ADP + dTDP in the cytoplasm. dTMP kinase (EC 2.7.4.9), encoded by YALI1_C18590g.
- ATP + dTDP <=> ADP + dTTP in the cytoplasm. nucleoside diphosphate kinase (EC 2.7.4.6), encoded by YALI1_F12874g.
- cytidine + dTTP <=> CMP + dTDP in the cytoplasm. dTTP:cytidine 5'-phosphotransferase (EC 2.7.1.48), encoded by YALI1_E36477g.
- H2O + dTDP => phosphate + dTMP in the cytoplasm. dTDP phosphohydrolase (EC 3.6.1.5, 3.6.1.55, 3.6.1.6, 3.6.1.-), encoded by YALI1_C27061g or YALI1_A01198g.
- H2O + dTMP => phosphate + thymidine in the cytoplasm. 5'-nucleotidase (dTMP) (EC 3.1.3.5, 3.1.3.-, 3.1.3.31, 3.1.3.89, 3.1.3.35), encoded by YALI1_F34187g.
- phosphate + thymidine <=> 2-deoxy-D-ribofuranose 1-phosphate + thymine in the cytoplasm. thymidine phosphorylase (EC 2.4.2.4, 2.4.2.1), encoded by YALI1_F37714g.
- phosphate + 2'-deoxyuridine <=> uracil + 2-deoxy-D-ribofuranose 1-phosphate in the cytoplasm. deoxyuridine phosphorylase (EC 2.4.2.1), encoded by YALI1_F37714g.
- H2O + dTTP => phosphate + dTDP in the cytoplasm. dTTP nucleotidohydrolase (EC 3.6.1.5, 3.6.1.15, 3.6.1.39), encoded by YALI1_C27061g or YALI1_A01198g.
- cytidine + dGTP <=> CMP + dGDP in the cytoplasm. dGTP:cytidine 5'-phosphotransferase (EC 2.7.1.48), encoded by YALI1_E36477g.
- cytidine + dATP <=> CMP + dADP in the cytoplasm. dATP:cytidine 5'-phosphotransferase (EC 2.7.1.48), encoded by YALI1_E36477g.
- cytidine + ITP <=> CMP + IDP in the cytoplasm. ITP:cytidine 5'-phosphotransferase (EC 2.7.1.48), encoded by YALI1_E36477g.
- cytidine + GTP => CMP + GDP in the cytoplasm. cytidine kinase (GTP) (EC 2.7.1.48), encoded by YALI1_E36477g.
- ATP + cytidine <=> CMP + ADP in the cytoplasm. ATP:cytidine 5'-phosphotransferase (EC 2.7.1.48), encoded by YALI1_E36477g.
- cytidine + UTP <=> UDP + CMP in the cytoplasm. UTP:cytidine 5'-phosphotransferase (EC 2.7.1.48), encoded by YALI1_E36477g.
- H2O + cytosine => ammonium + uracil in the cytoplasm. cytosine deaminase (EC 3.5.4.1), encoded by YALI1_F29751g.
- fumarate + (S)-dihydroorotate => orotate + succinate in the cytoplasm. dihydoorotic acid dehydrogenase (EC 1.3.98.1, 1.3.5.2), encoded by YALI1_D23995g.
- UDP + H2O => phosphate + UMP in the cytoplasm. nucleoside diphosphatase (EC 3.6.1.5), encoded by YALI1_C27061g.
- UDP + ATP <=> ADP + UTP in the cytoplasm. nucleoside-diphosphate kinase (ATP:UDP) (EC 2.7.4.6), encoded by YALI1_F12874g.
- H2O + L-glutamine + ATP + UTP => phosphate + L-glutamate + ADP + CTP in the cytoplasm. CTP synthase (glutamine) (EC 6.3.4.2), encoded by YALI1_B07366g.
- ATP + CDP <=> ADP + CTP in the cytoplasm. nucleoside diphosphate kinase (EC 2.7.4.6), encoded by YALI1_F12874g.
- H2O + CTP => phosphate + CDP in the cytoplasm. nucleoside triphosphatase (EC 3.6.1.5), encoded by YALI1_C27061g.
- H2O + CDP => phosphate + CMP in the cytoplasm. nucleoside diphosphatase (EC 3.6.1.5), encoded by YALI1_C27061g.
- CMP + ATP <=> ADP + CDP in the cytoplasm. cytidylate kinase (CMP) (EC 2.7.4.14, 2.7.4.25), encoded by YALI1_F12969g.
- ammonium + ATP + UTP => phosphate + ADP + CTP in the cytoplasm. CTP synthase (NH3) (EC 6.3.4.2), encoded by YALI1_B07366g.
- H2O + UTP => UDP + phosphate in the cytoplasm. nucleoside triphosphatase (EC 3.6.1.5), encoded by YALI1_C27061g.
- H2O + UTP => UMP + diphosphate in the cytoplasm. Uridine triphosphate pyrophosphohydrolase (EC 3.6.1.19, 3.6.1.66), encoded by COBRAProtein966.
- H+_p+1 + NADPH + TRX1-disulphide => NADP(+)_C21H28N7O17P3 + TRX1 in the mitochondria. thioredoxin reductase (NADPH) (EC 1.8.1.9, 1.8.1.7), encoded by (YALI1_E27791g and COBRAProtein640) or (COBRAProtein374 and YALI1_F02309g).
- H2O + dCMP => phosphate + deoxycytidine in the cytoplasm. 5'-nucleotidase (dCMP) (EC 3.1.3.5, 3.1.3.-, 3.1.3.2, 3.1.3.89), encoded by YALI1_F34187g.
- H2O + deoxycytidine => ammonium + 2'-deoxyuridine in the cytoplasm. deoxycytidine deaminase (EC 3.5.4.5), encoded by YALI1_D21023g.
- TRX1 [nucleus] + UDP [nucleus] => H2O [cytoplasm] + TRX1-disulphide [nucleus] + dUDP [nucleus]. ribonucleotide reductase (EC 1.17.4.1), encoded by YALI1_F39330g or (YALI1_B05072g and YALI1_F02309g).

Genes: YALI1_F34187g, COBRAProtein183, YALI1_B07366g, YALI1_D21023g, YALI1_E36477g, YALI1_F29751g, YALI1_C32031g, YALI1_F37714g, YALI1_F29987g, YALI1_C18590g, COBRAProtein295, YALI1_D23995g, YALI1_C27061g, YALI1_F12874g, COBRAProtein546, URA3, YALI1_F02309g, YALI1_D04261g, YALI1_F39330g, YALI1_B05072g, COBRAProtein640, YALI1_E27791g, COBRAProtein374, YALI1_C15297g, YALI1_F12969g, YALI1_F38986g, COBRAProtein966, YALI1_A01198g, YALI1_E24479g